One subsystem of Model Exported from COBRA Toolbox (emilpaulitz/PCM), a genome-scale metabolic model of an organism or community that the file does not name: 5 reactions and 3 genes.

- H2O, water + Sinapine => Choline + Sinapate in the chloroplast. sinapoylcholine sinapohydrolase, no gene assigned. Evidence and GPR from Uniprot or BRENDA
- H2O, water + Coniferin => Glucose + Coniferyl alcohol in the chloroplast. coniferin beta-D-glucosidase, no gene assigned. Evidence and GPR from Uniprot or BRENDA
- N1,N5,N10-Tri(hydroxyferuloyl) spermidine + S-Adenosylmethionine => H+, proton + N1,N5-Di(hydroxyferuloyl)-N10-sinapoyl spermidine + Adenosylhomocysteine in the chloroplast. R08987, encoded by ATAre_6_1G57200. Imported from aragem model, gpr from Uniprot
- N1,N5,N10-Tri(hydroxyferuloyl) spermidine + S-Adenosylmethionine => H+, proton + N1,N5-Di(hydroxyferuloyl)-N10-sinapoyl spermidine + Adenosylhomocysteine in the chloroplast. R08987, encoded by ATAre_6_3G58070. Imported from aragem model, gpr from Uniprot
- N1,N5,N10-Tri(hydroxyferuloyl) spermidine + S-Adenosylmethionine => H+, proton + N1,N5-Di(hydroxyferuloyl)-N10-sinapoyl spermidine + Adenosylhomocysteine in the chloroplast. R08987, encoded by ATAre_6_5G28430. Imported from aragem model, gpr from Uniprot

Genes: ATAre_6_1G57200, ATAre_6_3G58070, ATAre_6_5G28430

Subsystem: Phenylpropanoid biosynthesis